Path2Models BMID000000141033: Biosynthesis of vancomycin group antibiotics
Organism: Pyrococcus horikoshii (strain ATCC 700860 / DSM 12428 / JCM 9974 / NBRC 100139 / OT-3)
1 reaction and 2 genes.
The model assigns no subsystems; reactions are grouped by the KEGG pathway of their KEGG reaction, so a group may be only a fragment of its pathway. Arrows are two-way because the pipeline did not curate directions.

- H2O + dTDP-4-dehydro-6-deoxy-alpha-D-glucose <-> dTDP-alpha-D-glucose in the intracellular. dTDPglucose 4,6-hydro-lyase (EC 4.2.1.46), encoded by rfbB [PH0414] or MetaCyc_GJWR_414_MONOMER.

Genes: rfbB, MetaCyc_GJWR_414_MONOMER